Cardiolipin Biosynthesis CL(20:4(5Z,8Z,11Z,14Z)/20:5(5Z,8Z,11Z,14Z,17Z)/20:5(5Z,8Z,11Z,14Z,17Z)/22:5(4Z,7Z,10Z,13Z,16Z)) (SMP0252032)

Organism: Homo sapiens
Category: Metabolite Pathway / Metabolic

Summary
Cardiolipin (CL) is an important component of the inner mitochondrial membrane where it constitutes about 20% of the total lipid composition. It is essential for the optimal function of numerous enzymes that are involved in mitochondrial energy metabolism (Wikipedia). Cardiolipin biosynthesis occurs mainly in the mitochondria, but there also exists an alternative synthesis route for CDP-diacylglycerol that takes place in the endoplasmic reticulum. This second route may supplement this pathway. All membrane-localized enzymes are coloured dark green in the image. First, dihydroxyacetone phosphate (or glycerone phosphate) from glycolysis is used by the cytosolic enzyme glycerol-3-phosphate dehydrogenase [NAD(+)] to synthesize sn-glycerol 3-phosphate. Second, the mitochondrial outer membrane enzyme glycerol-3-phosphate acyltransferase esterifies an acyl-group to the sn-1 position of sn-glycerol 3-phosphate to form 1-acyl-sn-glycerol 3-phosphate (lysophosphatidic acid or LPA). Third, the enzyme 1-acyl-sn-glycerol-3-phosphate acyltransferase converts LPA into phosphatidic acid (PA or 1,2-diacyl-sn-glycerol 3-phosphate) by esterifying an acyl-group to the sn-2 position of the glycerol backbone. PA is then transferred to the inner mitochondrial membrane to continue cardiolipin synthesis. Fourth, magnesium-dependent phosphatidate cytidylyltransferase catalyzes the conversion of PA into CDP-diacylglycerol. Fifth, CDP-diacylglycerol--glycerol-3-phosphate 3-phosphatidyltransferase synthesizes phosphatidylglycerophosphate (PGP). Sixth, phosphatidylglycerophosphatase and protein-tyrosine phosphatase dephosphorylates PGP to form phosphatidylglycerol (PG). Last, cardiolipin synthase catalyzes the synthesis of cardiolipin by transferring a phosphatidyl group from a second CDP-diacylglycerol to PG. It requires a divalent metal cation cofactor.

Reactions among these elements
1. Dihydroxyacetone phosphate + NADH => Glycerol 3-phosphate + NAD; catalyst: Glycerol-3-phosphate dehydrogenase [NAD(+)], cytoplasmic (GPD1)
2. CDP-DG(20:4(5Z,8Z,11Z,14Z)/20:5(5Z,8Z,11Z,14Z,17Z)) + Glycerol 3-phosphate => PGP(20:4(5Z,8Z,11Z,14Z)/20:5(5Z,8Z,11Z,14Z,17Z)) + Cytidine monophosphate; catalyst: CDP-diacylglycerol--glycerol-3-phosphate 3-phosphatidyltransferase, mitochondrial
3. Arachidonyl-CoA + Glycerol 3-phosphate => Coenzyme A + LysoPA(20:4(5Z,8Z,11Z,14Z)/0:0); catalyst: Glycerol-3-phosphate acyltransferase (GPAM)
4. LysoPA(20:4(5Z,8Z,11Z,14Z)/0:0) + Eicosapentaenoyl-CoA => Coenzyme A + PA(20:4(5Z,8Z,11Z,14Z)/20:5(5Z,8Z,11Z,14Z,17Z)); catalyst: 1-Acyl-sn-glycerol-3-phosphate acyltransferase epsilon

Proteins
Glycerol-3-phosphate dehydrogenase [NAD(+)], cytoplasmic (GPD1, P21695); 1-Acyl-sn-glycerol-3-phosphate acyltransferase epsilon (AGPAT5, Q9NUQ2); Phosphatidate cytidylyltransferase 2 (CDS2, O95674); CDP-diacylglycerol--glycerol-3-phosphate 3-phosphatidyltransferase, mitochondrial (PGS1, Q32NB8); Phosphatidylglycerophosphatase and protein-tyrosine phosphatase 1 (PTPMT1, Q8WUK0); Cardiolipin synthase (CRLS1, Q9UJA2); Glycerol-3-phosphate acyltransferase

Genes in the diagram
GPAM

Metabolites
Arachidonyl-CoA; CDP-DG(20:4(5Z,8Z,11Z,14Z)/20:5(5Z,8Z,11Z,14Z,17Z)); Coenzyme A; Cytidine monophosphate; Cytidine triphosphate; Dihydroxyacetone phosphate; Eicosapentaenoyl-CoA; Glycerol 3-phosphate; Hydrogen Ion; LysoPA(20:4(5Z,8Z,11Z,14Z)/0:0); NAD; NADH; PA(20:4(5Z,8Z,11Z,14Z)/20:5(5Z,8Z,11Z,14Z,17Z)); PG(16:0/16:0); PGP(20:4(5Z,8Z,11Z,14Z)/20:5(5Z,8Z,11Z,14Z,17Z)); Phosphate; Pyrophosphate; Water

References
PMID 16678169, PMID 21173190, PMID 22409430, PMID 16460752, PMID 24549054, PMID 7772607, PMID 14702039, PMID 17974005